iHL622 (Lactobacillus_reuteri_MM41A_GEM): Membrane bioenergetics
Organism: Limosilactobacillus reuteri MM4-1A
3 reactions and 6 genes.
The model file names no subsystems; reactions are grouped by the subsystem or pathway that their identifiers have in BiGG, VMH, KEGG or MetaCyc, so a group may be only a fragment of its pathway.

1. Menaquinol oxidase  71 protons (CYTB_B2)
   2 H+ [cytosol] + Menaquinol 7 [cytosol] + 0.5 O2 [cytosol] → H2O [cytosol] + 2 H+ [extracellular space] + Menaquinone 7 [cytosol]
   Genes: MBLCLPDI_00557 and MBLCLPDI_00556 and MBLCLPDI_00555 and MBLCLPDI_00558

2. NADH dehydrogenase  Menaquinone 7  no proton (NADH4)
   H+ + Menaquinone 7 + NADH → Menaquinol 7 + NAD+  (cytosol)
   Genes: (MBLCLPDI_00559 or MBLCLPDI_00559) or (MBLCLPDI_00559 or MBLCLPDI_00559)

3. nitrate reductase (NTR3B)
   2 H+ [cytosol] + Menaquinol 7 [cytosol] + Nitrate [cytosol] → H2O [cytosol] + 2 H+ [extracellular space] + Menaquinone 7 [cytosol] + Nitrite [cytosol]
   Genes: MBLCLPDI_01583

Genes: MBLCLPDI_00557, MBLCLPDI_00556, MBLCLPDI_00555, MBLCLPDI_00558, MBLCLPDI_00559, MBLCLPDI_01583